Mada85 (Talon-Jost/SynCom): Fe(II) oxidation
Organism: an organism or community that the file does not name
18 reactions and 9 genes.

1. NADH dehydrogenase (ubiquinone-8 & 3 protons) (periplasm) (rxn08972_c0), EC 7.1.1.2, 1.6.5.3
   5 H+ [cytosol] + NADH [cytosol] + Ubiquinone-8 [cytosol] <-> NAD [cytosol] + 4 H+ [extracellular space] + Ubiquinol-8 [cytosol]
   Genes: gnl_DSMZ_unitig_0_quiver_consensus_3115298_3113712

2. dihydronicotinamide adenine dinucleotide-coenzyme Q reductase (rxn08975_c0), EC 7.1.1.2, 1.6.5.3
   H+ + NADH + Ubiquinone-8 -> NAD + Ubiquinol-8  (cytosol)
   Genes: gnl_DSMZ_unitig_0_quiver_consensus_3115298_3113712

3. Complex I dehydrogenase (rxn09523_c0), EC 7.1.1.2, 1.6.5.3
   H+ + NADH + Ubiquinone-6 -> NAD + Ubiquinol-6  (cytosol)
   Genes: gnl_DSMZ_unitig_0_quiver_consensus_3115298_3113712

4. ubiquinol---cytochrome-c reductase (rxn12750_c0), EC 7.1.1.8, 1.10.2.2
   2 Cytochrome c3+ [extracellular space] + Ubiquinol-8 [extracellular space] -> 2 H+ [cytosol] + 2 Cytochrome c2+ [extracellular space] + Ubiquinone-8 [extracellular space]
   Genes: gnl_DSMZ_unitig_0_quiver_consensus_1377108_1375531

5. NADH dehydrogenase (methylmenaquinone-7 & 4 protons) (rxn13729_c0), EC 7.1.1.2, 1.6.5.3
   5 H+ [cytosol] + NADH [cytosol] + methylmenaquinone 7 [cytosol] <-> NAD [cytosol] + 4 H+ [extracellular space] + methymenaquinol 7 [cytosol]
   Genes: gnl_DSMZ_unitig_0_quiver_consensus_3115298_3113712

6. Ferrocytochrome-c:oxygen oxidoreductase (rxn00058_c0), EC 1.9.3.1
   4 H+ + O2 + 4 Cytochrome c2+ -> 2 H2O + 4 Cytochrome c3+  (cytosol)
   Genes: gnl_DSMZ_unitig_0_quiver_consensus_1369410_1370147 and gnl_DSMZ_unitig_0_quiver_consensus_1370213_1371853 and gnl_DSMZ_unitig_0_quiver_consensus_1379864_1379214

7. Ubiquinol:ferricytochrome-c oxidoreductase (rxn06106_c0), EC 7.1.1.8, 1.10.2.2
   2 Cytochrome c3+ + QH2 -> 2 H+ + 2 Cytochrome c2+ + Q  (cytosol)
   Genes: gnl_DSMZ_unitig_0_quiver_consensus_1377108_1375531

8. cytochrome-c reductase (menaquinol 7: 3 protons) (rxn10044_c0), EC 7.1.1.8, 1.10.2.2
   H+ [cytosol] + 2 Cytochrome c3+ [cytosol] + mql7 [cytosol] <-> 2 Cytochrome c2+ [cytosol] + 3 H+ [extracellular space] + Menaquinone 7 [cytosol]
   Genes: gnl_DSMZ_unitig_0_quiver_consensus_1377108_1375531

9. quinone reductase (rxn05747_c0), EC 7.1.1.2, 1.6.5.3
   H+ + NADH + Menaquinone 7 -> NAD + mql7  (cytosol)
   Genes: gnl_DSMZ_unitig_0_quiver_consensus_2405887_2404514 or gnl_DSMZ_unitig_0_quiver_consensus_3115298_3113712

10. NADH dehydrogenase (menaquinone-7 & 4 protons) (rxn13727_c0), EC 7.1.1.2, 1.6.5.3
   5 H+ [cytosol] + NADH [cytosol] + Menaquinone 7 [cytosol] -> NAD [cytosol] + 4 H+ [extracellular space] + mql7 [cytosol]
   Genes: gnl_DSMZ_unitig_0_quiver_consensus_3115298_3113712

11. NADH:ubiquinone oxidoreductase (rxn06108_c0), EC 7.1.1.2, 1.6.5.3
   H+ + NADH + Q -> NAD + QH2  (cytosol)
   Genes: (gnl_DSMZ_unitig_0_quiver_consensus_460468_461709 and gnl_DSMZ_unitig_0_quiver_consensus_464285_465196 and gnl_DSMZ_unitig_0_quiver_consensus_469077_470651) or gnl_DSMZ_unitig_0_quiver_consensus_3115298_3113712

12. cytochrome-c reductase (ubiquinol8: 4 protons translocated) (rxn13689_c0), EC 7.1.1.8, 1.10.2.2
   2 Cytochrome c3+ [cytosol] + Ubiquinol-8 [cytosol] -> 2 Cytochrome c2+ [cytosol] + 2 H+ [extracellular space] + Ubiquinone-8 [cytosol]
   Genes: gnl_DSMZ_unitig_0_quiver_consensus_1377108_1375531

13. NADH dehydrogenase (menaquinone-8 & 0 protons) (rxn08971_c0), EC 7.1.1.2, 1.6.5.3
   H+ + NADH + Menaquinone 8 -> NAD + Menaquinol 8  (cytosol)
   Genes: gnl_DSMZ_unitig_0_quiver_consensus_3115298_3113712

14. NADH dehydrogenase (menaquinone-8 & 3 protons) (periplasm) (rxn08973_c0), EC 7.1.1.2, 1.6.5.3
   NAD [cytosol] + 3 H+ [extracellular space] + Menaquinol 8 [cytosol] -> 4 H+ [cytosol] + NADH [cytosol] + Menaquinone 8 [cytosol]
   Genes: gnl_DSMZ_unitig_0_quiver_consensus_3115298_3113712

15. NADH dehydrogenase (menaquinone-8 & 2 protons) (rxn10123_c0), EC 7.1.1.2, 1.6.5.3
   3 H+ [cytosol] + NADH [cytosol] + Menaquinone 8 [cytosol] -> NAD [cytosol] + 2 H+ [extracellular space] + Menaquinol 8 [cytosol]
   Genes: gnl_DSMZ_unitig_0_quiver_consensus_3115298_3113712

16. NADH dehydrogenase (demethylmenaquinone-8 & 3 protons) (periplasm) (rxn08974_c0), EC 7.1.1.2, 1.6.5.3
   NAD [cytosol] + 3 H+ [extracellular space] + 2-Demethylmenaquinol 8 [cytosol] -> 4 H+ [cytosol] + NADH [cytosol] + 2-Demethylmenaquinone 8 [cytosol]
   Genes: gnl_DSMZ_unitig_0_quiver_consensus_3115298_3113712

17. quinone reductase (rxn08976_c0), EC 7.1.1.2, 1.6.5.3
   H+ + NADH + 2-Demethylmenaquinone 8 -> NAD + 2-Demethylmenaquinol 8  (cytosol)
   Genes: gnl_DSMZ_unitig_0_quiver_consensus_2405887_2404514 or gnl_DSMZ_unitig_0_quiver_consensus_3115298_3113712

18. NADH dehydrogenase (demethylmenaquinone-8 & 2.8 protons) (rxn10124_c0), EC 7.1.1.2, 1.6.5.3
   3.8 H+ [cytosol] + NADH [cytosol] + 2-Demethylmenaquinone 8 [cytosol] -> NAD [cytosol] + 2.8 H+ [extracellular space] + 2-Demethylmenaquinol 8 [cytosol]
   Genes: gnl_DSMZ_unitig_0_quiver_consensus_3115298_3113712

Genes: gnl_DSMZ_unitig_0_quiver_consensus_1369410_1370147, gnl_DSMZ_unitig_0_quiver_consensus_1370213_1371853, gnl_DSMZ_unitig_0_quiver_consensus_1379864_1379214, gnl_DSMZ_unitig_0_quiver_consensus_2405887_2404514, gnl_DSMZ_unitig_0_quiver_consensus_3115298_3113712, gnl_DSMZ_unitig_0_quiver_consensus_1377108_1375531, gnl_DSMZ_unitig_0_quiver_consensus_460468_461709, gnl_DSMZ_unitig_0_quiver_consensus_464285_465196, gnl_DSMZ_unitig_0_quiver_consensus_469077_470651